Purine synthesis in Acinetobacter baumannii OIFC143
Subsystem of AGORA2 Acinetobacter baumannii OIFC143, a genome-scale metabolic model of Acinetobacter baumannii OIFC143, version 2.01. It holds 12 reactions and 11 genes.

1. adenylsuccinate lyase, EC 4.3.2.2
   N6-(1,2-Dicarboxyethyl)-AMP <-> AMP + Fumarate  (cytosol)
   Genes: ACIN5143_RS18620

2. adenylosuccinate lyase, EC 4.3.2.2
   (S)-2-[5-Amino-1-(5-phospho-D-ribosyl)imidazole-4-carboxamido]succinate <-> 5-Amino-1-(5-Phospho-D-ribosyl)imidazole-4-carboxamide + Fumarate  (cytosol)
   Genes: ACIN5143_RS18620

3. Phosphoribosylaminoimidazolecarboxamide Formyltransferase, EC 2.1.2.3
   10-Formyltetrahydrofolate + 5-Amino-1-(5-Phospho-D-ribosyl)imidazole-4-carboxamide <-> 5-Formamido-1-(5-phospho-D-ribosyl)imidazole-4-carboxamide + 5,6,7,8-Tetrahydrofolate  (cytosol)
   Genes: 903893.3.3099_12.peg

4. IMP Cyclohydrolase, EC 2.1.2.3, 3.5.4.10
   H2O + IMP <-> 5-Formamido-1-(5-phospho-D-ribosyl)imidazole-4-carboxamide  (cytosol)
   Genes: 903893.3.3099_12.peg

5. Glutamine Phosphoribosyldiphosphate Amidotransferase, EC 2.4.2.14
   L-glutamine + H2O + 5-Phospho-alpha-D-ribose 1-diphosphate -> L-glutamate + Diphosphate + 5-Phospho-beta-D-ribosylamine  (cytosol)
   Genes: 903893.3.3014.peg

6. phosphoribosylglycinamide synthetase, EC 6.3.4.13
   ATP + Glycine + 5-Phospho-beta-D-ribosylamine -> ADP + N1-(5-Phospho-D-ribosyl)glycinamide + H+ + phosphate  (cytosol)
   Genes: 903893.3.3098.peg

7. phosphoribosylglycinamide formyltransferase, irreversible, EC 2.1.2.2
   10-Formyltetrahydrofolate + N1-(5-Phospho-D-ribosyl)glycinamide -> N2-Formyl-N1-(5-phospho-D-ribosyl)glycinamide + H+ + 5,6,7,8-Tetrahydrofolate  (cytosol)
   Genes: 903893.3.1071_4.peg or 903893.3.2582_3.peg

8. Phosphoribosylformylglycinamidine Synthase, EC 6.3.5.3
   ATP + N2-Formyl-N1-(5-phospho-D-ribosyl)glycinamide + L-glutamine + H2O -> ADP + 2-(Formamido)-N1-(5-phospho-D-ribosyl)acetamidine + L-glutamate + H+ + phosphate  (cytosol)
   Genes: 903893.3.2609_5_6.peg or 903893.3.2609_5_6.peg

9. phosphoribosylaminoimidazole synthase, EC 6.3.3.1
   ATP + 2-(Formamido)-N1-(5-phospho-D-ribosyl)acetamidine -> ADP + 5-amino-1-(5-phospho-D-ribosyl)imidazole + 2 H+ + phosphate  (cytosol)
   Genes: 903893.3.2583_8.peg

10. Phosphoribosylaminoimidazole carboxylase, EC 4.1.1.21
   5-amino-1-(5-phospho-D-ribosyl)imidazole + ATP + Bicarbonate -> 5-amino-1-(5-phospho-D-ribosyl)imidazole-4-carboxylate + ADP + H+ + phosphate  (cytosol)
   Genes: 903893.3.1620_9.peg

11. phosphoribosylaminoimidazolesuccinocarboxamide synthase, EC 6.3.2.6
   5-amino-1-(5-phospho-D-ribosyl)imidazole-4-carboxylate + L-aspartate + ATP -> (S)-2-[5-Amino-1-(5-phospho-D-ribosyl)imidazole-4-carboxamido]succinate + ADP + H+ + phosphate  (cytosol)
   Genes: 903893.3.1753_10.peg

12. GAR transformylase-T, EC 2.1.2.-
   ATP + Formate + N1-(5-Phospho-D-ribosyl)glycinamide -> ADP + N2-Formyl-N1-(5-phospho-D-ribosyl)glycinamide + H+ + phosphate  (cytosol)
   Genes: ACIN5143_RS10635

Genes: ACIN5143_RS18620, 903893.3.3099_12.peg, 903893.3.1620_9.peg, 903893.3.1071_4.peg, 903893.3.2582_3.peg, ACIN5143_RS10635, 903893.3.3014.peg, 903893.3.3098.peg, 903893.3.2583_8.peg, 903893.3.1753_10.peg, 903893.3.2609_5_6.peg